Transport reactions in Homo sapiens (part 9 of 23)
Subsystem of Generic genome-scale metabolic model of Homo sapiens (QuantitativeBiology/ai-hackathon-humangem), a genome-scale metabolic model of Homo sapiens. It holds 4018 reactions and 538 genes.

reaction | equation | compartment | EC | gene rule | PMID
MAR10101: transport of taurohyocholic acid (cytosol to extracellular) | ATP [cytosol] + H2O [cytosol] + taurohyocholic acid [cytosol] => ADP [cytosol] + H+ [cytosol] + Pi [cytosol] + taurohyocholic acid [extracellular] | several | - | ABCC2 or ABCB11 or ABCC3 | 17404808, 19498215
MAR12296: taurohyocholic acid transport via sodium cotransport | 2 Na+ [extracellular] + taurohyocholic acid [extracellular] => 2 Na+ [cytosol] + taurohyocholic acid [cytosol] | several | - | SLC10A1 or SLC10A2 | 25210150, 26579438
MAR12291: Taurodeoxycholic acid 3-sulfate ABC bile acid transporter | ATP [cytosol] + H2O [cytosol] + Taurodeoxycholic acid 3-sulfate [cytosol] => ADP [cytosol] + H+ [cytosol] + Pi [cytosol] + Taurodeoxycholic acid 3-sulfate [extracellular] | several | - | ABCC2 or ABCC3 or ABCG2 or ABCC4 | 19131563, 25210150
MAR12287: Taurochenodeoxycholic acid 3-sulfate ABC bile acid transporter | ATP [cytosol] + H2O [cytosol] + Taurochenodeoxycholic acid 3-sulfate [cytosol] => ADP [cytosol] + H+ [cytosol] + Pi [cytosol] + Taurochenodeoxycholic acid 3-sulfate [extracellular] | several | - | ABCC2 or ABCC3 or ABCG2 or ABCC4 | 19131563, 25210150
MAR12284: Taurocholic acid 3-sulfate ABC bile acid transporter | ATP [cytosol] + H2O [cytosol] + Taurocholic acid 3-sulfate [cytosol] => ADP [cytosol] + H+ [cytosol] + Pi [cytosol] + Taurocholic acid 3-sulfate [extracellular] | several | - | ABCC2 or ABCC3 or ABCG2 or ABCC4 | 19131563, 25210150
MAR12280: Lithocholic acid 3-sulfate ABC bile acid transporter | ATP [cytosol] + H2O [cytosol] + Lithocholic acid 3-sulfate [cytosol] => ADP [cytosol] + H+ [cytosol] + Pi [cytosol] + Lithocholic acid 3-sulfate [extracellular] | several | - | ABCC2 or ABCC3 or ABCG2 or ABCC4 | 19131563, 25210150
MAR12269: Isocholic acid ABC bile acid transporter | ATP [cytosol] + H2O [cytosol] + isocholic acid [cytosol] => ADP [cytosol] + H+ [cytosol] + Pi [cytosol] + isocholic acid [extracellular] | several | - | ABCC2 or ABCB11 or ABCC3 or ABCC4 | 25210150, 26579438, 23506869
MAR12271: Isocholic acid transport via sodium cotransport | 2 Na+ [extracellular] + isocholic acid [extracellular] => 2 Na+ [cytosol] + isocholic acid [cytosol] | several | - | SLC10A1 or SLC10A2 | 25210150, 26579438
MAR12266: Isochenodeoxycholic acid ABC bile acid transporter | ATP [cytosol] + H2O [cytosol] + isochenodeoxycholic acid [cytosol] => ADP [cytosol] + H+ [cytosol] + Pi [cytosol] + isochenodeoxycholic acid [extracellular] | several | - | ABCC2 or ABCB11 or ABCC3 or ABCC4 | 25210150, 26579438, 23506869
MAR12268: Isochenodeoxycholic acid transport via sodium cotransport | 2 Na+ [extracellular] + isochenodeoxycholic acid [extracellular] => 2 Na+ [cytosol] + isochenodeoxycholic acid [cytosol] | several | - | SLC10A1 or SLC10A2 | 25210150, 26579438
MAR10103: transport of hyocholic acid (cytosol to extracellular) | ATP [cytosol] + H2O [cytosol] + hyocholic acid [cytosol] => ADP [cytosol] + H+ [cytosol] + Pi [cytosol] + hyocholic acid [extracellular] | several | - | ABCC2 or ABCB11 or ABCC3 | 17404808, 19498215
MAR10119: transport of hyocholic acid (cytosol to extracellular) | 2 Na+ [extracellular] + hyocholic acid [extracellular] => 2 Na+ [cytosol] + hyocholic acid [cytosol] | several | - | SLC10A1 or SLC10A2 | 17404808, 19498215
MAR12265: Bile salt transport (hyocholic acid) | hyocholic acid [cytosol] <=> hyocholic acid [endoplasmic reticulum] | several | - | - | 15975683
MAR12243: Glycoursodeoxycholic acid 3-sulfate ABC bile acid transporter | ATP [cytosol] + H2O [cytosol] + Glycoursodeoxycholic acid 3-sulfate [cytosol] => ADP [cytosol] + H+ [cytosol] + Pi [cytosol] + Glycoursodeoxycholic acid 3-sulfate [extracellular] | several | - | ABCC2 or ABCC3 or ABCG2 or ABCC4 | 19131563, 25210150
MAR12240: Glycodeoxycholic acid 3-sulfate ABC bile acid transporter | ATP [cytosol] + H2O [cytosol] + Glycodeoxycholic acid 3-sulfate [cytosol] => ADP [cytosol] + H+ [cytosol] + Pi [cytosol] + Glycodeoxycholic acid 3-sulfate [extracellular] | several | - | ABCC2 or ABCC3 or ABCG2 or ABCC4 | 19131563, 25210150
MAR12237: Glycochenodeoxycholic acid 3-sulfate ABC bile acid transporter | ATP [cytosol] + H2O [cytosol] + Glycochenodeoxycholic acid 3-sulfate [cytosol] => ADP [cytosol] + H+ [cytosol] + Pi [cytosol] + Glycochenodeoxycholic acid 3-sulfate [extracellular] | several | - | ABCC2 or ABCC3 or ABCG2 or ABCC4 | 19131563, 25210150
MAR12234: Glycocholic acid 3-sulfate ABC bile acid transporter | ATP [cytosol] + H2O [cytosol] + Glycocholic acid 3-sulfate [cytosol] => ADP [cytosol] + H+ [cytosol] + Pi [cytosol] + Glycocholic acid 3-sulfate [extracellular] | several | - | ABCC2 or ABCC3 or ABCG2 or ABCC4 | 19131563, 25210150
MAR12195: Deoxycholic acid 3-sulfate ABC bile acid transporter | ATP [cytosol] + H2O [cytosol] + Deoxycholic acid 3-sulfate [cytosol] => ADP [cytosol] + H+ [cytosol] + Pi [cytosol] + Deoxycholic acid 3-sulfate [extracellular] | several | - | ABCC2 or ABCC3 or ABCG2 or ABCC4 | 19131563, 25210150
MAR12184: Coprostanol ABC bile acid transporter | ATP [cytosol] + H2O [cytosol] + Coprostanol [cytosol] => ADP [cytosol] + H+ [cytosol] + Pi [cytosol] + Coprostanol [extracellular] | several | - | ABCC2 or ABCC3 or ABCC4 | 25210150, 26579438, 23506869
MAR12186: Coprostanol transport via sodium cotransport | 2 Na+ [extracellular] + Coprostanol [extracellular] => 2 Na+ [cytosol] + Coprostanol [cytosol] | several | - | SLC10A1 or SLC10A2 | 25210150, 26579438
MAR10454: Transport of Bile Acid, Sulfochenodeoxycholate, Active Transport | ATP [cytosol] + H2O [cytosol] + sulfochenodeoxycholate [cytosol] => ADP [cytosol] + H+ [cytosol] + Pi [cytosol] + sulfochenodeoxycholate [extracellular] | several | - | ABCC2 or ABCC3 or ABCG2 or ABCC4 | 19498215
MAR05439: transport of sulfochenodeoxycholate (cytosol to extracellular) | 2 Na+ [extracellular] + sulfochenodeoxycholate [extracellular] => 2 Na+ [cytosol] + sulfochenodeoxycholate [cytosol] | several | - | SLC10A1 or SLC10A2 | 11076396, 11819755, 17404808, 6384004
MAR12171: Cholic acid 3-sulfate ABC bile acid transporter | ATP [cytosol] + H2O [cytosol] + Cholic acid 3-sulfate [cytosol] => ADP [cytosol] + H+ [cytosol] + Pi [cytosol] + Cholic acid 3-sulfate [extracellular] | several | - | ABCC2 or ABCC3 or ABCG2 or ABCC4 | 19131563, 25210150
MAR12164: 7-Dehydrocholic acid ABC bile acid transporter | ATP [cytosol] + H2O [cytosol] + 7-dehydrocholic acid [cytosol] => ADP [cytosol] + H+ [cytosol] + Pi [cytosol] + 7-dehydrocholic acid [extracellular] | several | - | ABCC2 or ABCB11 or ABCC3 or ABCC4 | 25210150, 26579438, 23506869
MAR12166: 7-Dehydrocholic acid transport via sodium cotransport | 2 Na+ [extracellular] + 7-dehydrocholic acid [extracellular] => 2 Na+ [cytosol] + 7-dehydrocholic acid [cytosol] | several | - | SLC10A1 or SLC10A2 | 25210150, 26579438
MAR12161: 7-Dehydrochenodeoxycholic acid ABC bile acid transporter | ATP [cytosol] + H2O [cytosol] + 7-dehydrochenodeoxycholic acid [cytosol] => ADP [cytosol] + H+ [cytosol] + Pi [cytosol] + 7-dehydrochenodeoxycholic acid [extracellular] | several | - | ABCC2 or ABCB11 or ABCC3 or ABCC4 | 25210150, 26579438, 23506869
MAR12163: 7-Dehydrochenodeoxycholic acid transport via sodium cotransport | 2 Na+ [extracellular] + 7-dehydrochenodeoxycholic acid [extracellular] => 2 Na+ [cytosol] + 7-dehydrochenodeoxycholic acid [cytosol] | several | - | SLC10A1 or SLC10A2 | 25210150, 26579438
MAR12157: 3-dehydro-lithocholic acid ABC bile acid transporter | ATP [cytosol] + H2O [cytosol] + 3-dehydro-Lithocholate [cytosol] => ADP [cytosol] + H+ [cytosol] + Pi [cytosol] + 3-dehydro-Lithocholate [extracellular] | several | - | ABCC2 or ABCB11 or ABCC3 | 25210150, 26579438
MAR12160: 3-dehydro-lithocholic acid transport via sodium cotransport | 2 Na+ [extracellular] + 3-dehydro-Lithocholate [extracellular] => 2 Na+ [cytosol] + 3-dehydro-Lithocholate [cytosol] | several | - | SLC10A1 or SLC10A2 | 25210150, 26579438
MAR12153: 3-dehydro-deoxycholic acid ABC bile acid transporter | ATP [cytosol] + H2O [cytosol] + 3-dehydro-Deoxycholate [cytosol] => ADP [cytosol] + H+ [cytosol] + Pi [cytosol] + 3-dehydro-Deoxycholate [extracellular] | several | - | ABCC2 or ABCB11 or ABCC3 | 25210150, 26579438
MAR12156: 3-dehydro-deoxycholic acid transport via sodium cotransport | 2 Na+ [extracellular] + 3-dehydro-Deoxycholate [extracellular] => 2 Na+ [cytosol] + 3-dehydro-Deoxycholate [cytosol] | several | - | SLC10A1 or SLC10A2 | 25210150, 26579438
MAR12150: 3-Dehydrocholic acid ABC bile acid transporter | ATP [cytosol] + H2O [cytosol] + 3-dehydrocholic acid [cytosol] => ADP [cytosol] + H+ [cytosol] + Pi [cytosol] + 3-dehydrocholic acid [extracellular] | several | - | ABCC2 or ABCB11 or ABCC3 or ABCC4 | 25210150, 26579438, 23506869
MAR12152: 3-Dehydrocholic acid transport via sodium cotransport | 2 Na+ [extracellular] + 3-dehydrocholic acid [extracellular] => 2 Na+ [cytosol] + 3-dehydrocholic acid [cytosol] | several | - | SLC10A1 or SLC10A2 | 25210150, 26579438
MAR12147: 3-Dehydrochenodeoxycholic acid ABC bile acid transporter | ATP [cytosol] + H2O [cytosol] + 3-dehydrochenodeoxycholic acid [cytosol] => ADP [cytosol] + H+ [cytosol] + Pi [cytosol] + 3-dehydrochenodeoxycholic acid [extracellular] | several | - | ABCC2 or ABCB11 or ABCC3 or ABCC4 | 25210150, 26579438, 23506869
MAR12149: 3-Dehydrochenodeoxycholic acid transport via sodium cotransport | 2 Na+ [extracellular] + 3-dehydrochenodeoxycholic acid [extracellular] => 2 Na+ [cytosol] + 3-dehydrochenodeoxycholic acid [cytosol] | several | - | SLC10A1 or SLC10A2 | 25210150, 26579438
MAR06055: transport of thyroxine (cytosol to extracellular) | thyroxine [cytosol] <=> thyroxine [extracellular] | several | - | SLCO4A1 or SLCO1B1 or SLCO1C1 or SLC16A2 or SLCO3A1 | 12883891, 12856180, 11023036, 1554704, 18021224, 4553030, 793184, 8725559, 8781017, 12739169
MAR06098: transport of triiodothyronine (cytosol to extracellular) | HCO3- [cytosol] + triiodothyronine [extracellular] => HCO3- [extracellular] + triiodothyronine [cytosol] | several | - | SLCO1A2 or SLCO4A1 or SLCO1B3 or SLCO1B1 or SLCO1C1 | -
MAR06056: transport of triiodothyronine (cytosol to extracellular) | triiodothyronine [cytosol] <=> triiodothyronine [extracellular] | several | - | SLC16A2 | 12883891, 12856180, 11023036, 1554704, 18021224, 4553030, 793184, 8725559, 8781017, 12739169
MAR06797: transport of triiodothyronine (cytosol to endoplasmic reticulum) | triiodothyronine [cytosol] <=> triiodothyronine [endoplasmic reticulum] | several | - | - | -
MAR06101: transport of prostaglandin E2 (cytosol to extracellular) | HCO3- [cytosol] + prostaglandin E2 [extracellular] => HCO3- [extracellular] + prostaglandin E2 [cytosol] | several | - | SLCO1A2 or SLCO4A1 or SLCO2A1 or SLCO3A1 | -
MAR08935: transport of prostaglandin E2 (cytosol to extracellular) | ATP [cytosol] + H2O [cytosol] + prostaglandin E2 [cytosol] => ADP [cytosol] + H+ [cytosol] + Pi [cytosol] + prostaglandin E2 [extracellular] | several | - | ABCC4 | -
MAR06246: transport of prostaglandin E2 (cytosol to extracellular) | prostaglandin E2 [extracellular] => prostaglandin E2 [cytosol] | several | - | SLC22A2 or SLC22A3 or SLCO2A1 or SLC22A1 or SLCO3A1 | 12883891, 12856180, 11023036, 1554704, 18021224, 4553030, 793184, 8725559, 8781017, 12739169
MAR11366: Transport of Prostaglandin E2, Endoplasmatic Reticulum | prostaglandin E2 [endoplasmic reticulum] <=> prostaglandin E2 [cytosol] | several | 6.2.1.2 | - | -
MAR11367: Transport of Prostaglandin E2, Mitochondrial | prostaglandin E2 [mitochondria] <=> prostaglandin E2 [cytosol] | several | - | - | -
MAR06532: transport of chloride (cytosol to extracellular) | 2 chloride [extracellular] + HCO3- [cytosol] => 2 chloride [cytosol] + HCO3- [extracellular] | several | - | SLC4A8 or SLC4A10 or SLC26A6 | -
MAR06534: transport of chloride (cytosol to extracellular) | chloride [extracellular] + 2 HCO3- [cytosol] => chloride [cytosol] + 2 HCO3- [extracellular] | several | - | SLC26A8 or SLC26A7 or SLC26A2 or SLC26A9 | -
MAR07651: transport of estradiol-17beta 3-glucuronide (cytosol to extracellular) | estradiol-17beta 3-glucuronide [extracellular] + HCO3- [cytosol] => estradiol-17beta 3-glucuronide [cytosol] + HCO3- [extracellular] | several | - | SLCO1A2 or SLCO4A1 or SLCO1B3 or SLCO1B1 or SLCO1C1 | -
MAR07649: transport of estradiol-17beta 3-glucuronide (cytosol to endoplasmic reticulum) | estradiol-17beta 3-glucuronide [cytosol] <=> estradiol-17beta 3-glucuronide [endoplasmic reticulum] | several | - | SLCO1A2 or SLCO4A1 or SLCO1B3 or SLCO1B1 or SLCO1C1 | -
MAR07650: transport of estradiol-17beta 3-glucuronide (cytosol to extracellular) | ATP [cytosol] + estradiol-17beta 3-glucuronide [cytosol] + H2O [cytosol] => ADP [cytosol] + estradiol-17beta 3-glucuronide [extracellular] + H+ [cytosol] + Pi [cytosol] | several | - | ABCC4 | -
MAR09879: 17Beta-Estradiol 3-Glucosiduronic Acid Transport by ABCa8 | ATP [cytosol] + estradiol-17beta 3-glucuronide [extracellular] + H2O [cytosol] => ADP [cytosol] + estradiol-17beta 3-glucuronide [cytosol] + H+ [cytosol] + Pi [cytosol] | several | - | ABCA8 | -
MAR07902: transport of oxalate (cytosol to extracellular) | 2 HCO3- [cytosol] + oxalate [extracellular] => 2 HCO3- [extracellular] + oxalate [cytosol] | several | - | SLC26A3 or SLC26A1 or SLC26A2 | -
MAR02406: Mitochondrial Carrier (Mc) Tcdb:2.A.29.7.2 | citrate [mitochondria] + oxalate [cytosol] <=> citrate [cytosol] + oxalate [mitochondria] | several | - | SLC25A1 | 14598172, 16919238, 17173541, 18406340, 8132483
MAR00125: Citrate Transport, Mitochondrial | citrate [cytosol] + malate [mitochondria] <=> citrate [mitochondria] + malate [cytosol] | several | 4.2.1.56 | SLC25A1 | 14598172
MAR02220: Mitochondrial Carrier (Mc) Tcdb:2.A.29.7.2 | citrate [cytosol] + succinate [mitochondria] <=> citrate [mitochondria] + succinate [cytosol] | several | - | SLC25A1 | 14598172, 16919238, 17173541, 18406340, 8132483
MAR04957: transport of citrate (cytosol to mitochondria) | citrate [mitochondria] => citrate [cytosol] | several | - | - | -
MAR04971: transport of citrate and PEP (cytosol to mitochondria) | citrate [mitochondria] + PEP [cytosol] <=> citrate [cytosol] + PEP [mitochondria] | several | - | SLC25A1 | 14598172
MAR04972: transport of citrate and isocitrate (cytosol to mitochondria) | citrate [cytosol] + isocitrate [mitochondria] <=> citrate [mitochondria] + isocitrate [cytosol] | several | - | SLC25A1 | 14598172
MAR04964: transport of citrate and malate (cytosol to mitochondria) | citrate [mitochondria] + H+ [mitochondria] + malate [cytosol] => citrate [cytosol] + H+ [cytosol] + malate [mitochondria] | several | - | SLC25A1 | 14598172, 18406340, 8132483, 16919238, 17173541
MAR06276: transport of cis-aconitate and citrate (cytosol to mitochondria) | cis-aconitate [cytosol] + citrate [mitochondria] <=> cis-aconitate [mitochondria] + citrate [cytosol] | several | - | SLC25A1 | 14598172
MAR02418: Mitochondrial Carrier (Mc) Tcdb:2.A.29.7.2 | cis-aconitate [mitochondria] + succinate [cytosol] <=> cis-aconitate [cytosol] + succinate [mitochondria] | several | - | SLC25A1 | 14598172, 16919238, 17173541, 18406340, 8132483
MAR02420: Mitochondrial Carrier (Mc) Tcdb:2.A.29.7.2 | cis-aconitate [mitochondria] + malate [cytosol] <=> cis-aconitate [cytosol] + malate [mitochondria] | several | - | SLC25A1 | 14598172, 16919238, 17173541, 18406340, 8132483
MAR02422: Mitochondrial Carrier (Mc) Tcdb:2.A.29.7.2 | cis-aconitate [mitochondria] + oxalate [cytosol] <=> cis-aconitate [cytosol] + oxalate [mitochondria] | several | - | SLC25A1 | 14598172, 16919238, 17173541, 18406340, 8132483
MAR06277: transport of cis-aconitate and isocitrate (cytosol to mitochondria) | cis-aconitate [cytosol] + isocitrate [mitochondria] <=> cis-aconitate [mitochondria] + isocitrate [cytosol] | several | - | SLC25A1 | 14598172
MAR06298: transport of cis-aconitate and PEP (cytosol to mitochondria) | cis-aconitate [mitochondria] + PEP [cytosol] <=> cis-aconitate [cytosol] + PEP [mitochondria] | several | - | SLC25A1 | 14598172
MAR06294: transport of cis-aconitate and succinate (cytosol to mitochondria) | cis-aconitate [cytosol] + H+ [cytosol] + succinate [mitochondria] => cis-aconitate [mitochondria] + H+ [mitochondria] + succinate [cytosol] | several | - | SLC25A1 | 14598172
MAR02413: Mitochondrial Carrier (Mc) Tcdb:2.A.29.7.2 | isocitrate [mitochondria] + succinate [cytosol] <=> isocitrate [cytosol] + succinate [mitochondria] | several | - | SLC25A1 | 14598172, 16919238, 17173541, 18406340, 8132483
MAR02414: Mitochondrial Carrier (Mc) Tcdb:2.A.29.7.2 | isocitrate [mitochondria] + oxalate [cytosol] <=> isocitrate [cytosol] + oxalate [mitochondria] | several | - | SLC25A1 | 14598172, 16919238, 17173541, 18406340, 8132483
MAR06290: transport of isocitrate and succinate (cytosol to mitochondria) | H+ [cytosol] + isocitrate [cytosol] + succinate [mitochondria] => H+ [mitochondria] + isocitrate [mitochondria] + succinate [cytosol] | several | - | SLC25A1 | 14598172
MAR06297: transport of isocitrate and PEP (cytosol to mitochondria) | isocitrate [mitochondria] + PEP [cytosol] <=> isocitrate [cytosol] + PEP [mitochondria] | several | - | SLC25A1 | 14598172
MAR06291: transport of isocitrate and malate (cytosol to mitochondria) | H+ [cytosol] + isocitrate [cytosol] + malate [mitochondria] => H+ [mitochondria] + isocitrate [mitochondria] + malate [cytosol] | several | - | SLC25A1 | 14598172
MAR04855: transport of fumarate and malate (cytosol to mitochondria) | fumarate [cytosol] + malate [mitochondria] <=> fumarate [mitochondria] + malate [cytosol] | several | - | SLC25A11 | 14598172, 17173541, 18406340, 10585886, 4424886, 4441366, 5099217, 8329439
MAR04854: transport of fumarate and succinate (cytosol to mitochondria) | fumarate [cytosol] + succinate [mitochondria] <=> fumarate [mitochondria] + succinate [cytosol] | several | - | SLC25A10 | 14598172, 17173541, 18406340, 10585886, 4424886, 4441366, 5099217, 8329439
MAR06521: transport of fumarate and thiosulfate (cytosol to mitochondria) | fumarate [cytosol] + thiosulfate [mitochondria] <=> fumarate [mitochondria] + thiosulfate [cytosol] | several | - | SLC25A10 | -
MAR08741: transport of fumarate and sulfite (cytosol to mitochondria) | fumarate [cytosol] + sulfite [mitochondria] <=> fumarate [mitochondria] + sulfite [cytosol] | several | - | SLC25A10 | -
MAR08742: transport of fumarate and sulfate (cytosol to mitochondria) | fumarate [cytosol] + sulfate [mitochondria] <=> fumarate [mitochondria] + sulfate [cytosol] | several | - | SLC25A10 | -
MAR01913: transport of sulfate (cytosol to extracellular) | 2 ATP [cytosol] + 2 H2O [cytosol] + sulfate [cytosol] => 2 ADP [cytosol] + 2 H+ [cytosol] + 2 Pi [cytosol] + sulfate [extracellular] | several | - | - | 15297262
MAR07699: transport of sulfate (cytosol to extracellular) | 2 Na+ [extracellular] + sulfate [extracellular] => 2 Na+ [cytosol] + sulfate [cytosol] | several | - | SLC13A1 or SLC13A4 | -
MAR02304: Active Transport | ATP [cytosol] + H2O [cytosol] + sulfate [cytosol] => ADP [cytosol] + H+ [cytosol] + Pi [cytosol] + sulfate [extracellular] | several | 4.1.3.6 | - | 15297262
MAR07700: transport of sulfate (cytosol to extracellular) | 3 Na+ [extracellular] + sulfate [extracellular] => 3 Na+ [cytosol] + sulfate [cytosol] | several | - | SLC13A1 | -
MAR04863: transport of succinate and sulfate (cytosol to mitochondria) | succinate [cytosol] + sulfate [mitochondria] <=> succinate [mitochondria] + sulfate [cytosol] | several | - | SLC25A10 | 14598172, 10585886, 4424886, 4441366, 5099217, 8329439
MAR04864: transport of succinate and sulfite (cytosol to mitochondria) | succinate [cytosol] + sulfite [mitochondria] <=> succinate [mitochondria] + sulfite [cytosol] | several | - | SLC25A10 | 14598172, 10585886, 4424886, 4441366, 5099217, 8329439
MAR06287: transport of citrate and succinate (cytosol to mitochondria) | citrate [cytosol] + H+ [cytosol] + succinate [mitochondria] => citrate [mitochondria] + H+ [mitochondria] + succinate [cytosol] | several | - | SLC25A1 | 14598172
MAR04862: transport of succinate (cytosol to mitochondria) | Pi [mitochondria] + succinate [cytosol] => Pi [cytosol] + succinate [mitochondria] | several | - | SLC25A10 | 14598172, 10585886, 4424886, 4441366, 5099217, 8329439
MAR06987: transport of succinate (cytosol to peroxisome) | succinate [cytosol] <=> succinate [peroxisome] | several | - | PXMP2 | 19352492
MAR20193: succinate transport via proton symport | 2 H+ [cytosol] + succinate [cytosol] => 2 H+ [extracellular] + succinate [extracellular] | several | - | SLC16A1 | 32946811, 35363247
MAR04938: transport of succinate (cytosol to extracellular) | 3 Na+ [extracellular] + succinate [extracellular] => 3 Na+ [cytosol] + succinate [cytosol] | several | - | SLC13A3 | 12739168, 12915942
MAR04939: transport of succinate (cytosol to extracellular) | 2 Na+ [extracellular] + succinate [extracellular] => 2 Na+ [cytosol] + succinate [cytosol] | several | - | SLC13A2 | -
MAR09610: transport of succinate (cytosol to extracellular) | Na+ [extracellular] + succinate [extracellular] => Na+ [cytosol] + succinate [cytosol] | several | - | SLC13A2 | -
MAR03951: transport of sulfite (cytosol to extracellular) | Na+ [cytosol] + sulfite [cytosol] <=> Na+ [extracellular] + sulfite [extracellular] | several | - | - | -
MAR10363: Transport of Methylmalonate, Antiport with Sulphite | methylmalonate [cytosol] + sulfite [extracellular] <=> methylmalonate [extracellular] + sulfite [cytosol] | several | - | - | 18213522
MAR10364: Transport of Methylmalonate, Antiport with Sulphate | methylmalonate [cytosol] + sulfate [extracellular] <=> methylmalonate [extracellular] + sulfate [cytosol] | several | - | - | 18213522
MAR10365: Transport of Methylmalonate, Antiport with Thio-Sulphate | methylmalonate [cytosol] + thiosulfate [extracellular] <=> methylmalonate [extracellular] + thiosulfate [cytosol] | several | - | - | 18213522
MAR10366: Transport of Methylmalonate, Antiport with Phsophate | methylmalonate [cytosol] + Pi [extracellular] <=> methylmalonate [extracellular] + Pi [cytosol] | several | - | - | 18213522
MAR06522: transport of malate and thiosulfate (cytosol to mitochondria) | malate [cytosol] + thiosulfate [mitochondria] <=> malate [mitochondria] + thiosulfate [cytosol] | several | - | SLC25A10 | -
MAR03949: transport of malate and OAA (cytosol to mitochondria) | malate [mitochondria] + OAA [cytosol] => malate [cytosol] + OAA [mitochondria] | several | - | - | -
MAR04865: transport of malate (cytosol to mitochondria) | malate [cytosol] + Pi [mitochondria] => malate [mitochondria] + Pi [cytosol] | several | - | SLC25A10 | 14598172, 10585886, 4424886, 4441366, 5099217, 8329439
MAR04867: transport of malate and sulfate (cytosol to mitochondria) | malate [cytosol] + sulfate [mitochondria] <=> malate [mitochondria] + sulfate [cytosol] | several | - | SLC25A10 | 14598172, 10585886, 4424886, 4441366, 5099217, 8329439
MAR04868: transport of malate and sulfite (cytosol to mitochondria) | malate [cytosol] + sulfite [mitochondria] <=> malate [mitochondria] + sulfite [cytosol] | several | - | SLC25A10 | 14598172, 10585886, 4424886, 4441366, 5099217, 8329439
MAR06295: transport of cis-aconitate and malate (cytosol to mitochondria) | cis-aconitate [cytosol] + H+ [cytosol] + malate [mitochondria] => cis-aconitate [mitochondria] + H+ [mitochondria] + malate [cytosol] | several | - | SLC25A1 | 14598172
MAR08980: Transport Reaction for Malate | malate [peroxisome] <=> malate [cytosol] | several | - | PXMP2 | 17173541, 19352492
MAR09030: Transport of L-Malate | malate [extracellular] <=> malate [cytosol] | several | - | - | -
MAR04184: sulfite:ferricytochrome-c oxidoreductase | 2 ferricytochrome C [mitochondria] + H2O [cytosol] + sulfite [cytosol] => 2 ferrocytochrome C [mitochondria] + 2 H+ [cytosol] + sulfate [cytosol] | several | 1.8.2.1 | SUOX | 17459792
MAR04871: transport of malonate and sulfate (cytosol to mitochondria) | malonate [cytosol] + sulfate [mitochondria] <=> malonate [mitochondria] + sulfate [cytosol] | several | - | SLC25A10 | 14598172, 10585886, 4424886, 4441366, 5099217, 8329439
MAR04872: transport of malonate and sulfite (cytosol to mitochondria) | malonate [cytosol] + sulfite [mitochondria] <=> malonate [mitochondria] + sulfite [cytosol] | several | - | SLC25A10 | 14598172, 10585886, 4424886, 4441366, 5099217, 8329439
MAR06530: transport of chloride and sulfate (cytosol to extracellular) | chloride [extracellular] + 2 sulfate [cytosol] => chloride [cytosol] + 2 sulfate [extracellular] | several | - | SLC26A6 | -
MAR08736: transport of oxalate and sulfate (cytosol to extracellular) | oxalate [cytosol] + 2 sulfate [extracellular] => oxalate [extracellular] + 2 sulfate [cytosol] | several | - | SLC26A6 | -
MAR07770: transport of sulfate (cytosol to lysosome) | sulfate [cytosol] <=> sulfate [lysosome] | several | - | - | -
MAR09059: Transport of 5-Hydroxyindoleacetate | 5-hydroxyindoleacetate [extracellular] + sulfate [cytosol] <=> 5-hydroxyindoleacetate [cytosol] + sulfate [extracellular] | several | - | SLC4A1 | -
MAR09590: transport of sulfate (cytosol to extracellular) | 2 H+ [extracellular] + sulfate [extracellular] => 2 H+ [cytosol] + sulfate [cytosol] | several | - | SLC26A1 or SLC26A2 | -
MAR09626: transport of sulfate (cytosol to endoplasmic reticulum) | sulfate [endoplasmic reticulum] <=> sulfate [cytosol] | several | - | - | -
MAR09819: Transport of Quinolinic Acid | quinolinate [extracellular] + sulfate [cytosol] <=> quinolinate [cytosol] + sulfate [extracellular] | several | - | SLC22A6 | -
MAR06292: transport of isocitrate and oxalate (cytosol to mitochondria) | H+ [cytosol] + isocitrate [cytosol] + oxalate [mitochondria] => H+ [mitochondria] + isocitrate [mitochondria] + oxalate [cytosol] | several | - | SLC25A1 | 14598172
MAR06331: transport of oxalate (cytosol to mitochondria) | oxalate [cytosol] + Pi [mitochondria] => oxalate [mitochondria] + Pi [cytosol] | several | - | SLC25A10 | 14598172, 10585886, 4424886, 4441366, 5099217, 8329439
MAR06288: transport of citrate and oxalate (cytosol to mitochondria) | citrate [cytosol] + H+ [cytosol] + oxalate [mitochondria] => citrate [mitochondria] + H+ [mitochondria] + oxalate [cytosol] | several | - | SLC25A1 | 14598172
MAR06531: transport of chloride and oxalate (cytosol to extracellular) | 2 chloride [extracellular] + oxalate [cytosol] => 2 chloride [cytosol] + oxalate [extracellular] | several | - | SLC26A6 | -
MAR06296: transport of cis-aconitate and oxalate (cytosol to mitochondria) | cis-aconitate [cytosol] + H+ [cytosol] + oxalate [mitochondria] => cis-aconitate [mitochondria] + H+ [mitochondria] + oxalate [cytosol] | several | - | - | 14598172
MAR06986: transport of isocitrate (cytosol to peroxisome) | isocitrate [cytosol] <=> isocitrate [peroxisome] | several | - | PXMP2 | 19352492
MAR09831: Transport of Isocitrate | isocitrate [extracellular] <=> isocitrate [cytosol] | several | - | - | -
MAR09928: Transport of Cis-Aconitate, Extracellular | cis-aconitate [cytosol] + 3 Na+ [cytosol] <=> cis-aconitate [extracellular] + 3 Na+ [extracellular] | several | - | - | -
MAR08076: transport of HCO3- and Na+ (cytosol to extracellular) | 2 HCO3- [cytosol] + Na+ [cytosol] => 2 HCO3- [extracellular] + Na+ [extracellular] | several | - | SLC4A7 or SLC4A4 or SLC4A9 or SLC4A5 | -
MAR08077: transport of HCO3- and Na+ (cytosol to extracellular) | 3 HCO3- [cytosol] + Na+ [cytosol] => 3 HCO3- [extracellular] + Na+ [extracellular] | several | - | SLC4A7 or SLC4A4 or SLC4A9 or SLC4A5 | -
MAR08551: transport of leukotriene C4 (cytosol to extracellular) | HCO3- [cytosol] + leukotriene C4 [extracellular] => HCO3- [extracellular] + leukotriene C4 [cytosol] | several | - | SLCO1B3 or SLCO1B1 | -
MAR01082: transport of leukotriene C4 (cytosol to extracellular) | leukotriene C4 [cytosol] => leukotriene C4 [extracellular] | several | - | ABCC1 | 2753893, 10064732
MAR09893: Leukotriene Transport by ABCa8 | ATP [cytosol] + H2O [cytosol] + leukotriene C4 [extracellular] => ADP [cytosol] + H+ [cytosol] + leukotriene C4 [cytosol] + Pi [cytosol] | several | - | ABCA8 | -
MAR08635: transport of bilirubin (cytosol to extracellular) | bilirubin [extracellular] + HCO3- [cytosol] => bilirubin [cytosol] + HCO3- [extracellular] | several | - | SLCO1B1 | -
MAR08659: transport of cholate (cytosol to extracellular) | cholate [extracellular] + HCO3- [cytosol] => cholate [cytosol] + HCO3- [extracellular] | several | - | SLCO1A2 or SLCO1B3 or SLCO1B1 | -
MAR01850: transport of cholate (cytosol to endoplasmic reticulum) | cholate [cytosol] <=> cholate [endoplasmic reticulum] | several | - | - | 15975683
MAR08658: transport of cholate (cytosol to extracellular) | ATP [cytosol] + cholate [cytosol] + H2O [cytosol] => ADP [cytosol] + cholate [extracellular] + H+ [cytosol] + Pi [cytosol] | several | - | ABCB11 or ABCC3 | -
MAR08660: transport of cholate (cytosol to extracellular) | cholate [extracellular] + 2 Na+ [extracellular] => cholate [cytosol] + 2 Na+ [cytosol] | several | - | SLC10A1 or SLC10A2 | -
MAR08879: transport of glycocholate (cytosol to extracellular) | glycocholate [extracellular] + HCO3- [cytosol] => glycocholate [cytosol] + HCO3- [extracellular] | several | - | SLCO1A2 or SLCO1B3 or SLCO1B1 | -
MAR01354: Bile Acid Intracellular Transport | glycocholate [extracellular] <=> glycocholate [cytosol] | several | 2.4.1.88 | - | -
MAR01368: Bile Acid Intracellular Transport | glycocholate [peroxisome] <=> glycocholate [cytosol] | several | - | - | -
MAR01852: transport of glycocholate and lepidimoide (cytosol to extracellular) | glycocholate [cytosol] + lepidimoide [cytosol] <=> glycocholate [extracellular] + lepidimoide [extracellular] | several | - | SLC10A1 | 15975683
MAR01859: transport of glycochenodeoxycholate and lepidimoide (cytosol to extracellular) | glycochenodeoxycholate [cytosol] + lepidimoide [cytosol] <=> glycochenodeoxycholate [extracellular] + lepidimoide [extracellular] | several | - | - | -
MAR00219: Bile Acid Intracellular Transport | glycochenodeoxycholate [extracellular] <=> glycochenodeoxycholate [cytosol] | several | 1.14.19.1 | - | -
MAR00220: Bile Acid Intracellular Transport | glycochenodeoxycholate [peroxisome] <=> glycochenodeoxycholate [cytosol] | several | 1.14.19.1 | - | -
MAR08932: transport of prostaglandin D2 (cytosol to extracellular) | HCO3- [cytosol] + prostaglandin D2 [extracellular] => HCO3- [extracellular] + prostaglandin D2 [cytosol] | several | - | SLCO2A1 | -
MAR01331: transport of prostaglandin D2 (cytosol to endoplasmic reticulum) | prostaglandin D2 [cytosol] <=> prostaglandin D2 [endoplasmic reticulum] | several | - | - | -
MAR08933: transport of prostaglandin E1 (cytosol to extracellular) | HCO3- [cytosol] + prostaglandin E1 [extracellular] => HCO3- [extracellular] + prostaglandin E1 [cytosol] | several | - | SLCO2A1 | -
MAR08934: transport of prostaglandin E1 (cytosol to extracellular) | ATP [cytosol] + H2O [cytosol] + prostaglandin E1 [cytosol] => ADP [cytosol] + H+ [cytosol] + Pi [cytosol] + prostaglandin E1 [extracellular] | several | - | ABCC4 | -
MAR06268: transport of prostaglandin E1 (cytosol to extracellular) | prostaglandin E1 [extracellular] => prostaglandin E1 [cytosol] | several | - | SLCO2A1 or SLCO3A1 | 12883891, 12856180, 11023036, 1554704, 18021224, 4553030, 793184, 8725559, 8781017, 12739169
MAR08936: transport of prostaglandin H2 (cytosol to extracellular) | HCO3- [cytosol] + prostaglandin H2 [extracellular] => HCO3- [extracellular] + prostaglandin H2 [cytosol] | several | - | SLCO2A1 | -
MAR01311: transport of prostaglandin H2 (cytosol to endoplasmic reticulum) | prostaglandin H2 [cytosol] <=> prostaglandin H2 [endoplasmic reticulum] | several | - | - | -
MAR06273: transport of prostaglandin H2 (cytosol to extracellular) | prostaglandin H2 [cytosol] <=> prostaglandin H2 [extracellular] | several | - | SLC22A10 | 12883891, 12856180, 11023036, 1554704, 18021224, 4553030, 793184, 8725559, 8781017, 12739169
MAR08937: transport of prostaglandin I2 (cytosol to extracellular) | HCO3- [cytosol] + prostaglandin I2 [extracellular] => HCO3- [extracellular] + prostaglandin I2 [cytosol] | several | - | - | -
MAR01309: transport of prostaglandin I2 (cytosol to endoplasmic reticulum) | prostaglandin I2 [cytosol] <=> prostaglandin I2 [endoplasmic reticulum] | several | - | - | -
MAR06274: transport of prostaglandin I2 (cytosol to extracellular) | prostaglandin I2 [cytosol] <=> prostaglandin I2 [extracellular] | several | - | SLC22A10 | 12883891, 12856180, 11023036, 1554704, 18021224, 4553030, 793184, 8725559, 8781017, 12739169
MAR11797: Transport by OATP1B Carriers into Extracellular Space | coproporphyrin I [extracellular] + HCO3- [cytosol] => coproporphyrin I [cytosol] + HCO3- [extracellular] | several | - | SLCO1B3 or SLCO1B1 | 26383540
MAR09649: transport of coproporphyrin I (cytosol to extracellular) | coproporphyrin I [cytosol] <=> coproporphyrin I [extracellular] | several | - | - | -
MAR11776: Transport by Atb Binding Cassette Transporter ABCc2 into Extracellular Space | ATP [cytosol] + coproporphyrin I [cytosol] + H2O [cytosol] => ADP [cytosol] + coproporphyrin I [extracellular] + H+ [cytosol] + Pi [cytosol] | several | 7.6.2.2 | ABCC2 | 19656454
MAR11798: Transport by OATP1B Carriers into Extracellular Space | coproporphyrin III [extracellular] + HCO3- [cytosol] => coproporphyrin III [cytosol] + HCO3- [extracellular] | several | 7.6.2.2 | SLCO1B3 or SLCO1B1 or SLCO2B1 | 26383540
MAR09650: transport of coproporphyrin III (cytosol to extracellular) | coproporphyrin III [cytosol] <=> coproporphyrin III [extracellular] | several | - | - | -
MAR11799: Transport by Atb Binding Cassette Transporter ABCc2 into Extracellular Space | ATP [cytosol] + coproporphyrin III [cytosol] + H2O [cytosol] => ADP [cytosol] + coproporphyrin III [extracellular] + H+ [cytosol] + Pi [cytosol] | several | - | ABCC2 or ABCB6 | 19656454, 25573285
MAR07903: transport of malonate (cytosol to extracellular) | malonate [cytosol] <=> malonate [extracellular] | several | - | - | -
MAR06533: transport of chloride and hydroxide (cytosol to extracellular) | 2 chloride [extracellular] + hydroxide [cytosol] => 2 chloride [cytosol] + hydroxide [extracellular] | several | - | SLC26A6 | -
MAR07682: transport of 5-formyl-THF and hydroxide (cytosol to extracellular) | 5-formyl-THF [cytosol] + hydroxide [extracellular] <=> 5-formyl-THF [extracellular] + hydroxide [cytosol] | several | - | SLC19A1 | 9602167
MAR00050: 5-Formyltetrahydrofolate Transport via Anion Antiport | 5-formyl-THF [extracellular] + H2O [cytosol] <=> 5-formyl-THF [cytosol] + H2O [extracellular] | several | - | SLC19A1 | 11375437, 14770311
MAR07683: transport of 5-methyl-THF and hydroxide (cytosol to extracellular) | 5-methyl-THF [cytosol] + hydroxide [extracellular] <=> 5-methyl-THF [extracellular] + hydroxide [cytosol] | several | - | SLC19A1 | 9602167
MAR00053: 5-Methyltetrahydrofolate Transport via Anion Antiport | 5-methyl-THF [extracellular] + H2O [cytosol] <=> 5-methyl-THF [cytosol] + H2O [extracellular] | several | - | SLC19A1 | 11375437, 14770311
MAR03916: transport of 5-methyl-THF (cytosol to extracellular) | 5-methyl-THF [cytosol] <=> 5-methyl-THF [extracellular] | several | - | FOLR1 or FOLR3 | -
MAR07685: transport of hydroxide and THF (cytosol to extracellular) | hydroxide [extracellular] + THF [cytosol] <=> hydroxide [cytosol] + THF [extracellular] | several | - | SLC19A1 | 9602167
MAR07686: transport of hydroxide and thiamin-P (cytosol to extracellular) | hydroxide [cytosol] + thiamin-P [extracellular] <=> hydroxide [extracellular] + thiamin-P [cytosol] | several | - | SLC19A1 | 9602167
MAR07687: transport of hydroxide and thiamin-PPP (cytosol to extracellular) | 3 hydroxide [extracellular] + thiamin-PPP [cytosol] => 3 hydroxide [cytosol] + thiamin-PPP [extracellular] | several | - | SLC19A1 | 9602167
MAR11647: Hydroxyprogesterone Transport, Antiport | 20alpha-hydroxy-4-pregnen-3-one [extracellular] + hydroxide [cytosol] <=> 20alpha-hydroxy-4-pregnen-3-one [cytosol] + hydroxide [extracellular] | several | - | - | 17687501
MAR07977: transport of 20alpha-hydroxy-4-pregnen-3-one (cytosol to extracellular) | 20alpha-hydroxy-4-pregnen-3-one [cytosol] <=> 20alpha-hydroxy-4-pregnen-3-one [extracellular] | several | - | - | -
MAR11573: Hydroxyprogesterone Transport, Active | 20alpha-hydroxy-4-pregnen-3-one [extracellular] + ATP [cytosol] + H2O [cytosol] + Na+ [extracellular] => 20alpha-hydroxy-4-pregnen-3-one [cytosol] + ADP [cytosol] + H+ [cytosol] + Na+ [cytosol] + Pi [cytosol] | several | - | - | 14980004
MAR11756: Transport of Trans-4-Coumarate, Extracellular | 4-coumarate [cytosol] + hydroxide [extracellular] <=> 4-coumarate [extracellular] + hydroxide [cytosol] | several | - | SLC22A11 | 21538853, 17229912
MAR11805: Transport by Rfc into Extracellular Space | 5,10-methylene-THF [extracellular] + hydroxide [cytosol] <=> 5,10-methylene-THF [cytosol] + hydroxide [extracellular] | several | - | SLC19A1 | 12852262
MAR03950: transport of 5,10-methylene-THF (cytosol to mitochondria) | 5,10-methylene-THF [cytosol] <=> 5,10-methylene-THF [mitochondria] | several | - | - | -
MAR11809: Transport by ABCa11 into Extracellular Space | 5,10-methylene-THF [cytosol] + ATP [cytosol] + H2O [cytosol] => 5,10-methylene-THF [extracellular] + ADP [cytosol] + H+ [cytosol] + Pi [cytosol] | several | - | ABCB4 or ABCC2 or ABCC1 or ABCC5 or ABCG2 or ABCC11 or ABCC4 | 21568705
MAR11787: Transport by Pcet into Extracellular Space | 5,10-methylene-THF [extracellular] + H+ [extracellular] => 5,10-methylene-THF [cytosol] + H+ [cytosol] | several | - | SLC46A1 | 24653705, 23609145
MAR11800: Transport by Folr into Extracellular Space | 5,10-methylene-THF [extracellular] => 5,10-methylene-THF [cytosol] | several | 7.6.2.2 | FOLR1 or FOLR3 or FOLR2 | 21568705